MetaCyc:NAD salvage pathway V (PNC V cycle) in an organism or community that the file does not name
Subsystem of Model Exported from COBRA Toolbox (emilpaulitz/PCM), a genome-scale metabolic model of an organism or community that the file does not name. It holds 4 reactions.

1. deamido-NAD+:L-glutamine amido-ligase (AMP-forming), EC 6.3.5.1
   H2O, water + Adenosine 5-triphosphate + Glutamine + Deamino-NAD+ + 0.448643 prot_standard -> Adenosine 5-monophosphate + Diphosphate, Pyrophosphate + Glutamate + H+, proton + NAD+  (chloroplast)
   Note: Evidence and GPR from Uniprot or BRENDA

2. nicotinamide amidohydrolase, EC 3.5.1.19
   H2O, water + H+, proton + Nicotinamide + 0.448643 prot_standard -> Nicotinate + Ammonia  (chloroplast)
   Note: Evidence and GPR from Uniprot or BRENDA

3. 5-phospho-alpha-D-ribose 1-diphosphate:nicotinate ligase (ADP, diphosphate-forming), EC 6.3.4.21
   H2O, water + Adenosine 5-triphosphate + Nicotinate + 5-Phosphoribosyl 1-pyrophosphate + 0.448643 prot_standard -> Adenosine 5-diphosphate + Orthophosphate + Diphosphate, Pyrophosphate + H+, proton + Nicotinic acid ribonucleotide  (chloroplast)
   Note: Evidence and GPR from Uniprot or BRENDA

4. ATP:nicotinamide-nucleotide adenylyltransferase, EC 2.7.7.1, 2.7.7.18
   Adenosine 5-triphosphate + H+, proton + Nicotinic acid ribonucleotide + 0.448643 prot_standard -> Diphosphate, Pyrophosphate + Deamino-NAD+  (chloroplast)
   Note: Evidence and GPR from Uniprot or BRENDA